Drug metabolism - other enzymes in Staphylococcus lugdunensis
Subsystem of 28035.9 (emmamglass/PATHGENN), a genome-scale metabolic model of Staphylococcus lugdunensis. It holds 10 reactions and 11 genes.
The model file names no subsystems; reactions are grouped by the subsystem or pathway that their identifiers have in BiGG, VMH, KEGG or MetaCyc, so a group may be only a fragment of its pathway.
The model names genes by KEGG entries, such as slg:SLGD_01347. These are probably homologs, not this organism's own genes.

1. 5'-deoxy-5-fluorocytidine aminohydrolase (rxn11749_c), EC 3.5.4.5
   5'-Deoxy-5-fluorocytidine + H2O + H+ <=> Doxifluridine + NH3  (cytosol)
   Genes: slg:SLGD_01347

2. ATP:5-fluorodeoxyuridine 5'-phosphotransferase (rxn11761_c), EC 2.7.1.21
   Floxuridine + ATP <=> 5-Fluorodeoxyuridine monophosphate + ADP + H+  (cytosol)
   Genes: slg:SLGD_00905

3. 6-Methylthiopurine 5'-Monophosphate Ribonucleotide:Diphosphate Phospho-D-Ribosyltransferase (rxn11766_c), EC 2.4.2.8
   6-Methylmercaptopurine + PRPP <=> 6-Methylthioinosine-5'-monophosphate + PPi + H+  (cytosol)
   Genes: slg:SLGD_02398

4. 6-Thioinosine 5'-Monophosphate:Diphosphate Phospho-D-Ribosyltransferase (rxn11765_c), EC 2.4.2.8
   Mercaptopurine + PRPP <=> 6-Thioinosine 5'-monophosphate + PPi + H+  (cytosol)
   Genes: slg:SLGD_02398

5. 6-thioinosine 5'-monophosphate:NAD+ oxidoreductase (rxn11768_c), EC 1.1.1.205
   6-Thioinosine 5'-monophosphate + H2O + NAD <=> 6-Thioxanthine 5'-monophosphate + NADH + H+  (cytosol)
   Genes: bun:Bun01g_01770 or slg:SLGD_02472 or cau:Caur_0616

6. 6-Thioxanthine 5'-Monophosphate:L-Glutamine Amido-Ligase (Amp-Forming) (rxn11772_c), EC 6.3.5.2
   6-Thioxanthine 5'-monophosphate + H2O + ATP + L-Glutamine <=> 6-Thioguanosine monophosphate + PPi + AMP + L-Glutamate + 3 H+  (cytosol)
   Genes: oai:OLEAN_C07390 or slg:SLGD_02471 or lsz:JCM16776_0247

7. 6-Thioguanosine Monophosphate:Diphosphate Phospho-D-Ribosyltransferase (rxn11773_c), EC 2.4.2.8
   Thioguanine + PRPP <=> PPi + H+ + 6-Thioguanosine monophosphate  (cytosol)
   Genes: slg:SLGD_02398

8. acetyl-CoA:acetylhydrazine N-acetyltransferase (rxn11778_c), EC 2.3.1.5
   Acetylhydrazine + Acetyl-CoA => Diacetylhydrazine + CoA  (cytosol)
   Genes: pbj:VN24_21995

9. acetyl-CoA: isoniazid N-acetyltransferase (rxn11776_c), EC 2.3.1.5
   Isoniazid + Acetyl-CoA => N-Acetylisoniazid + CoA  (cytosol)
   Genes: pbj:VN24_21995

10. ATP:5-fluorouridine 5'-phosphotransferase (rxn11760_c), EC 2.7.1.48
   5-Fluorouridine + ATP <=> 5-Fluorouridine monophosphate + ADP + H+  (cytosol)
   Genes: slg:SLGD_01308